Reactions with no subsystem in Shewanella amazonensis SB2B (part 4 of 4)
Subsystem of Shewanella_amazonensis_SB2B_SEED_model (yw595/SEED), a genome-scale metabolic model of Shewanella amazonensis SB2B. It holds 618 reactions and 257 genes.

450. molybdate transport via ABC system (rxn05619), EC 3.6.3.29, 3.A.1.8.-
   H2O [cytosol] + ATP [cytosol] + Molybdate [extracellular] => ADP [cytosol] + Phosphate [cytosol] + H+ [cytosol] + Molybdate [cytosol]
   Genes: peg.3325 and peg.3326 and peg.3327

451. Glutathione:hydrogen-peroxide oxidoreductase (rxn00205), EC 1.11.1.9
   H2O2 + 2 GSH => 2 H2O + Oxidized glutathione  (cytosol)
   Genes: peg.2315

452. glutathione:NADP+ oxidoreductase (rxn00086), EC 1.8.1.7
   NADP + 2 GSH <=> NADPH + H+ + Oxidized glutathione  (cytosol)
   Genes: peg.3339

453. (S)-3-Hydroxyhexadecanoyl-CoA:NAD+ oxidoreductase (rxn03239), EC 1.1.1.35
   NAD + (S)-3-Hydroxyhexadecanoyl-CoA <=> NADH + H+ + 3-Oxopalmitoyl-CoA  (cytosol)
   Genes: (peg.1296 and peg.2035) or (peg.1296 and peg.28)

454. Zinc-ABC transport (rxn05150), EC 3.A.1.15.-, 7.2.2.s
   H2O [cytosol] + ATP [cytosol] + Zn2+ [extracellular] => ADP [cytosol] + Phosphate [cytosol] + Zn2+ [cytosol] + H+ [cytosol]
   Genes: peg.2952 and peg.2953

455. Uridine ion-coupled transport (rxn05199)
   H+ [extracellular] + Uridine [extracellular] <=> H+ [cytosol] + Uridine [cytosol]
   Genes: peg.911

456. potassium transport out via proton antiport (rxn05596), EC 2.A.37.-.-
   H+ [extracellular] + K+ [cytosol] <=> H+ [cytosol] + K+ [extracellular]
   Genes: (peg.31) or (peg.34 and peg.35)

457. phosphate ABC transporter permease protein (rxn11268)
   PPi [cytosol] + H+ [cytosol] => PPi [extracellular] + H+ [extracellular]
   Genes: peg.1327

458. (R)-Glycerate:NADP+ oxidoreductase (rxn01281), EC 1.1.1.60
   NADP + Glycerate <=> NADPH + H+ + Tartronate semialdehyde  (cytosol)
   Genes: peg.1856

459. (S)-Hydroxyoctanoyl-CoA:NAD+ oxidoreductase (rxn03246), EC 1.1.1.35
   NAD + (S)-Hydroxyoctanoyl-CoA <=> NADH + H+ + 3-Oxooctanoyl-CoA  (cytosol)
   Genes: (peg.1296 and peg.2035) or (peg.1296 and peg.28)

460. 4-Nitrophenyl phosphate phosphohydrolase (rxn02166), EC 3.1.3.1
   H2O + 4-Nitrophenyl phosphate => Phosphate + H+ + PNP  (cytosol)
   Genes: (peg.473) or (peg.538)

461. FACOAL150(anteiso) (rxn05248), EC 6.2.1.3
   ATP + CoA + H+ + fa4 => PPi + AMP + fa4coa  (cytosol)
   Genes: (peg.1116) or (peg.1791) or (peg.1817) or (peg.251) or (peg.2716) or (peg.3368)

462. (S)-3-hydroxyacyl-CoA:NAD+ oxidoreductase (rxn04750), EC 1.1.1.35
   NAD + (3S)-3-Hydroxyadipyl-CoA <=> NADH + H+ + 3-Oxoadipyl-CoA  (cytosol)
   Genes: (peg.1296 and peg.2035) or (peg.1296 and peg.28)

463. (S)-3-Hydroxydodecanoyl-CoA:NAD+ oxidoreductase (rxn03242), EC 1.1.1.35
   NAD + (S)-3-Hydroxydodecanoyl-CoA <=> NADH + H+ + 3-Oxododecanoyl-CoA  (cytosol)
   Genes: (peg.1296 and peg.2035) or (peg.1296 and peg.28)

464. Dipeptide transport via ABC system (cgly) (rxn05539), EC 3.6.3.23, 3.A.1.5.-
   H2O [cytosol] + ATP [cytosol] + Cys-Gly [extracellular] => ADP [cytosol] + Phosphate [cytosol] + H+ [cytosol] + Cys-Gly [cytosol]
   Genes: peg.1164 and peg.1165

465. FACOAL150(ISO) (rxn05249), EC 6.2.1.3
   ATP + CoA + H+ + fa3 => PPi + AMP + fa3coa  (cytosol)
   Genes: (peg.1116) or (peg.1791) or (peg.1817) or (peg.251) or (peg.2716) or (peg.3368)

466. Thymidine ion-coupled transport (rxn05200)
   H+ [extracellular] + Thymidine [extracellular] <=> H+ [cytosol] + Thymidine [cytosol]
   Genes: peg.911

467. trans,trans-Farnesyl-diphosphate:isopentenyl-diphosphate (rxn01486), EC 2.5.1.29
   Isopentenyldiphosphate + Farnesyldiphosphate => PPi + Geranylgeranyl diphosphate  (cytosol)
   Genes: (peg.2279) or (peg.2651)

468. GGTT (rxn05287), EC 2.5.1.81
   Isopentenyldiphosphate + Geranylgeranyl diphosphate => PPi + pendp  (cytosol)
   Genes: (peg.2279) or (peg.2651)

469. PPTT (rxn03892), EC 2.5.1.33
   Isopentenyldiphosphate + pendp => PPi + all-trans-Hexaprenyl diphosphate  (cytosol)
   Genes: (peg.2279) or (peg.2651)

470. trans-hexaprenyltranstransferase (rxn03891), EC 2.5.1.30
   Isopentenyldiphosphate + all-trans-Hexaprenyl diphosphate => PPi + all-trans-Heptaprenyl diphosphate  (cytosol)
   Genes: (peg.2279) or (peg.2651)

471. rxn12008, EC 2.5.1.-
   Isopentenyldiphosphate + all-trans-Heptaprenyl diphosphate => PPi + Farnesylfarnesylgeraniol  (cytosol)
   Genes: (peg.2279) or (peg.2651)

472. 1,4-dihydroxy-2-naphthoate octaprenyltransferase (rxn08333), EC 2.5.1.74
   H+ + 1-4-Dihydroxy-2-naphthoate + Farnesylfarnesylgeraniol => CO2 + PPi + 2-Demethylmenaquinol 8  (cytosol)
   Genes: peg.1284

473. 12-methyl-tridecanoyl-ACP:malonyl-[acyl-carrier-protein] C-acyltransferase (decarboxylating) (rxn05429), EC 2.3.1.0
   H+ + Malonyl-acyl-carrierprotein- + 12-methyl-tridecanoyl-ACP => CO2 + ACP + 14-methyl-3-oxo-pentadecanoyl-ACP  (cytosol)
   Genes: peg.1859 and peg.1863

474. 14-methyl-3-oxo-pentadecanoyl-ACP:NADP+ oxidoreductase (rxn05430), EC 1.1.1.0
   NADPH + H+ + 14-methyl-3-oxo-pentadecanoyl-ACP <=> NADP + 14-methyl-3-hydroxy-pentadecanoyl-ACP  (cytosol)
   Genes: peg.1861

475. 14-methyl-3-hydroxy-pentadecanoyl-ACP hydro-lyase (rxn05431), EC 4.2.1.0
   14-methyl-3-hydroxy-pentadecanoyl-ACP <=> H2O + 14-methyl-trans-pentadec-2-enoyl-ACP  (cytosol)
   Genes: peg.1082

476. Potassium uptake (rxn05206), EC 1.A.1.-.-
   K+ [extracellular] <=> K+ [cytosol]
   Genes: (peg.1492) or (peg.2853) or (peg.2958)

477. adenylate kinase (Inorganic triphosphate) (rxn10052), EC 2.7.4.3
   AMP + H+ + Triphosphate <=> ADP + PPi  (cytosol)
   Genes: peg.1242

478. Carbonic acid hydro-lyase (rxn00102), EC 4.2.1.1
   H+ + H2CO3 <=> H2O + CO2  (cytosol)
   Genes: peg.1551

479. 5'-nucleotidase (dUMP) (rxn01521), EC 3.1.3.5
   H2O + dUMP => Phosphate + H+ + Deoxyuridine  (cytosol)
   Genes: (peg.1900) or (peg.2220) or (peg.274) or (peg.981)

480. deoxyuridine transport in via proton symport (rxn09685)
   H+ [extracellular] + Deoxyuridine [extracellular] <=> H+ [cytosol] + Deoxyuridine [cytosol]
   Genes: peg.911

481. Dipeptide transport via ABC system (ala-glu) (rxn05541), EC 3.A.1.5.-
   H2O [cytosol] + ATP [cytosol] + ala-L-glu-L [extracellular] => ADP [cytosol] + Phosphate [cytosol] + H+ [cytosol] + ala-L-glu-L [cytosol]
   Genes: peg.1164 and peg.1165

482. Dipeptide transport via ABC system (gly-gln) (rxn05547), EC 3.6.3.23, 3.A.1.5.-
   H2O [cytosol] + ATP [cytosol] + Gly-Gln [extracellular] => ADP [cytosol] + Phosphate [cytosol] + H+ [cytosol] + Gly-Gln [cytosol]
   Genes: peg.1164 and peg.1165

483. Branched chain amino acid:H+ symporter (Isoleucine) (rxn05244)
   H+ [extracellular] + L-Isoleucine [extracellular] <=> H+ [cytosol] + L-Isoleucine [cytosol]
   Genes: peg.2568

484. Nitrate-ABC transport (rxn05171), EC 3.6.3.26, 7.3.2.e
   H2O [cytosol] + ATP [cytosol] + Nitrate [extracellular] => ADP [cytosol] + Phosphate [cytosol] + H+ [cytosol] + Nitrate [cytosol]
   Genes: peg.1777

485. Dipeptide transport via ABC system (gly-asn) (rxn05546), EC 3.A.1.5.-
   H2O [cytosol] + ATP [cytosol] + gly-asn-L [extracellular] => ADP [cytosol] + Phosphate [cytosol] + H+ [cytosol] + gly-asn-L [cytosol]
   Genes: peg.1164 and peg.1165

486. (S)-Hydroxydecanoyl-CoA:NAD+ oxidoreductase (rxn03244), EC 1.1.1.35
   NAD + (S)-Hydroxydecanoyl-CoA <=> NADH + H+ + 3-Oxodecanoyl-CoA  (cytosol)
   Genes: (peg.1296 and peg.2035) or (peg.1296 and peg.28)

487. FACOAL170(anteiso) (rxn05251), EC 6.2.1.3
   ATP + CoA + H+ + fa12 => PPi + AMP + fa12coa  (cytosol)
   Genes: (peg.1116) or (peg.1791) or (peg.1817) or (peg.251) or (peg.2716) or (peg.3368)

488. cadmium transport out via ABC system (rxn05516), EC 3.6.3.3, 3.6.3.46, 3.A.3.-.-
   H2O [cytosol] + ATP [cytosol] + Cd2+ [cytosol] => ADP [cytosol] + Phosphate [cytosol] + H+ [cytosol] + Cd2+ [extracellular]
   Genes: peg.1683

489. Phosphoenolpyruvate:UDP-N-acetyl-D-glucosamine (rxn00461), EC 2.5.1.7
   UDP-N-acetylglucosamine + Phosphoenolpyruvate <=> Phosphate + H+ + UDP-N-acetylglucosamine enolpyruvate  (cytosol)
   Genes: peg.2892

490. UDP-N-acetylmuramate:NADP+ oxidoreductase (rxn02285), EC 1.1.1.158, 1.3.1.98
   NADPH + H+ + UDP-N-acetylglucosamine enolpyruvate => NADP + UDP-MurNAc  (cytosol)
   Genes: peg.186

491. dihydoorotic acid dehydrogenase (quinone8) (rxn08335), EC 1.3.3.1, 1.3.5.2
   S-Dihydroorotate + Ubiquinone-8 => Orotate + Ubiquinol-8  (cytosol)
   Genes: peg.1505

492. 6-methyl-heptanoyl-ACP:malonyl-[acyl-carrier-protein] C-acyltransferase (decarboxylating) (rxn05417), EC 2.3.1.0
   H+ + Malonyl-acyl-carrierprotein- + 6-methyl-heptanoyl-ACP => CO2 + ACP + 8-methyl-3-oxo-nonanoyl-ACP  (cytosol)
   Genes: peg.1859 and peg.1863

493. 8-methyl-3-oxo-nonanoyl-ACP:NADP+ oxidoreductase (rxn05418), EC 1.1.1.0
   NADPH + H+ + 8-methyl-3-oxo-nonanoyl-ACP <=> NADP + 8-methyl-3-hydroxy-nonanoyl-ACP  (cytosol)
   Genes: peg.1861

494. 8-methyl-3-hydroxy-nonanoyl-ACP hydro-lyase (rxn05419), EC 4.2.1.0
   8-methyl-3-hydroxy-nonanoyl-ACP <=> H2O + 8-methyl-trans-non-2-enoyl-ACP  (cytosol)
   Genes: peg.1082

495. succinate dehyrdogenase (rxn10126)
   FADH2 + Ubiquinone-8 => FAD + Ubiquinol-8  (cytosol)
   Genes: (peg.1341 and peg.1342 and peg.1343 and peg.1344) or (peg.3031 and peg.3032)

496. (S)-Hydroxyhexanoyl-CoA hydro-lyase (rxn03250), EC 4.2.1.17
   (S)-Hydroxyhexanoyl-CoA <=> H2O + (2E)-Hexenoyl-CoA  (cytosol)
   Genes: (peg.2035) or (peg.28) or (peg.2869) or (peg.2947)

497. NADPH:NAD+ oxidoreductase (B-specific) (rxn00083), EC 1.6.1.2
   NAD + NADPH <=> NADH + NADP  (cytosol)
   Genes: peg.2661 and peg.2662

498. Propanoate:CoA ligase (ADP-forming) (rxn00669), EC 6.2.1.13
   ATP + CoA + Propionate <=> ADP + Phosphate + Propionyl-CoA  (cytosol)
   Genes: peg.1952

499. Dipeptide transport via ABC system (gly-asp) (rxn05537), EC 3.6.3.23
   H2O [cytosol] + ATP [cytosol] + gly-asp-L [extracellular] => ADP [cytosol] + Phosphate [cytosol] + H+ [cytosol] + gly-asp-L [cytosol]
   Genes: peg.1164 and peg.1165

500. Mercury (Hg+2) ABC transporter (rxn10343)
   H2O [cytosol] + ATP [cytosol] + Hg2+ [cytosol] => ADP [cytosol] + Phosphate [cytosol] + H+ [cytosol] + Hg2+ [extracellular]
   Genes: peg.1683

501. ATP:GTP 3'-pyrophosphotransferase (rxn00303), EC 2.7.6.5
   ATP + GTP <=> AMP + Guanosine 5'-triphosphate,3'-diphosphate  (cytosol)
   Genes: (peg.254) or (peg.972)

502. Guanosine 3'-diphosphate 5'-triphosphate 5'-phosphohydrolase (rxn02449), EC 3.6.1.11
   H2O + Guanosine 5'-triphosphate,3'-diphosphate => Phosphate + H+ + Guanosine 3',5'-bis(diphosphate)  (cytosol)
   Genes: peg.3026

503. Guanosine-3',5'-bis(diphosphate) 3'-pyrophosphohydrolase (rxn00242), EC 3.1.7.2
   H2O + Guanosine 3',5'-bis(diphosphate) => PPi + GDP  (cytosol)
   Genes: peg.254

504. 10-methyl-undecanoyl-ACP:malonyl-[acyl-carrier-protein] C-acyltransferase (decarboxylating) (rxn05425), EC 2.3.1.0
   H+ + Malonyl-acyl-carrierprotein- + 10-methyl-undecanoyl-ACP => CO2 + ACP + 12-methyl-3-oxo-tridecanoyl-ACP  (cytosol)
   Genes: peg.1859 and peg.1863

505. 12-methyl-3-oxo-tridecanoyl-ACP:NADP+ oxidoreductase (rxn05426), EC 1.1.1.0
   NADPH + H+ + 12-methyl-3-oxo-tridecanoyl-ACP <=> NADP + 12-methyl-3-hydroxy-tridecanoyl-ACP  (cytosol)
   Genes: peg.1861

506. 12-methyl-3-hydroxy-tridecanoyl-ACP hydro-lyase (rxn05427), EC 4.2.1.0
   12-methyl-3-hydroxy-tridecanoyl-ACP <=> H2O + 12-methyl-trans-tridec-2-enoyl-ACP  (cytosol)
   Genes: peg.1082

507. L-lactate reversible transport via proton symport (rxn05602)
   H+ [extracellular] + L-Lactate [extracellular] <=> H+ [cytosol] + L-Lactate [cytosol]
   Genes: peg.2283

508. NADPH:protein-disulfide oxidoreductase (rxn06526), EC 1.8.1.8
   NADP + Protein dithiol <=> NADPH + H+ + Protein disulfide  (cytosol)
   Genes: peg.507

509. Undecaprenyl-diphospho-N-acetylmuramoyl-(N-acetylglucosamine)- (rxn03406), EC 6.3.1.2
   ATP + NH3 + Undecaprenyl-diphospho-N-acetylmuramoyl-(N-acetylglucosamine)-L-alanyl-D-glutamyl-L-lysyl-D-alanyl-D-alanine => ADP + Phosphate + H+ + Undecaprenyl-diphospho-N-acetylmuramoyl-(N-acetylglucosamine)-L-alanyl-D-glutaminyl-L-lysyl-D-alanyl-D-alanine  (cytosol)
   Genes: peg.3218

510. Dipeptide transport via ABC system (ala-gly) (rxn05542), EC 3.6.3.23, 3.A.1.5.-
   H2O [cytosol] + ATP [cytosol] + L-alanylglycine [extracellular] => ADP [cytosol] + Phosphate [cytosol] + H+ [cytosol] + L-alanylglycine [cytosol]
   Genes: peg.1164 and peg.1165

511. 8-methyl-nonanoyl-ACP:malonyl-[acyl-carrier-protein] C-acyltransferase (decarboxylating) (rxn05421), EC 2.3.1.0
   H+ + Malonyl-acyl-carrierprotein- + 8-methyl-nonanoyl-ACP => CO2 + ACP + 10-methyl-3-oxo-undecanoyl-ACP  (cytosol)
   Genes: peg.1859 and peg.1863

512. 10-methyl-3-oxo-undecanoyl-ACP:NADP+ oxidoreductase (rxn05422), EC 1.1.1.0
   NADPH + H+ + 10-methyl-3-oxo-undecanoyl-ACP <=> NADP + 10-methyl-3-hydroxy-undecanoyl-ACP  (cytosol)
   Genes: peg.1861

513. 10-methyl-3-hydroxy-undecanoyl-ACP hydro-lyase (rxn05423), EC 4.2.1.0
   10-methyl-3-hydroxy-undecanoyl-ACP <=> H2O + 10-methyl-trans-undec-2-enoyl-ACP  (cytosol)
   Genes: peg.1082

514. (S)-Hydroxydecanoyl-CoA hydro-lyase (rxn03245), EC 4.2.1.17
   (S)-Hydroxydecanoyl-CoA <=> H2O + (2E)-Decenoyl-CoA  (cytosol)
   Genes: (peg.2035) or (peg.28) or (peg.2869) or (peg.2947)

515. O-Phospho-4-hydroxy-L-threonine phospho-lyase (adding water) (rxn03446), EC 4.2.3.1
   H2O + 4-(Phosphonooxy)-threonine => Phosphate + H+ + 4-Hydroxy-L-threonine  (cytosol)
   Genes: peg.854

516. deoxyinosine transport in via proton symport (rxn09687)
   H+ [extracellular] + Deoxyinosine [extracellular] <=> H+ [cytosol] + Deoxyinosine [cytosol]
   Genes: peg.911

517. Cob(1)alamin transport via ABC system (rxn10147), EC 3.6.3.33
   H2O [cytosol] + ATP [cytosol] + Cbl [extracellular] => ADP [cytosol] + Phosphate [cytosol] + H+ [cytosol] + Cbl [cytosol]
   Genes: peg.2688

518. cytochrome oxidase bo3 (ubiquinol-8: 2.5 protons) (rxn10113)
   0.5 O2 [cytosol] + 2.5 H+ [cytosol] + Ubiquinol-8 [cytosol] => H2O [cytosol] + 2.5 H+ [extracellular] + Ubiquinone-8 [cytosol]
   Genes: (peg.1341) or (peg.2199 and peg.2200) or (peg.2514 and peg.2515) or (peg.2837 and peg.2838)

519. L-tryptophan transport in via proton symport (rxn05663), EC 2.A.3.1.-
   L-Tryptophan [extracellular] + H+ [extracellular] <=> L-Tryptophan [cytosol] + H+ [cytosol]
   Genes: peg.3278

520. Dipeptide transport via ABC system (gly-met) (rxn05535), EC 3.6.3.23, 3.A.1.5.-
   H2O [cytosol] + ATP [cytosol] + Gly-Met [extracellular] => ADP [cytosol] + Phosphate [cytosol] + H+ [cytosol] + Gly-Met [cytosol]
   Genes: peg.1164 and peg.1165

521. Uracil ion-coupled transport (rxn05197), EC 2.A.40.-.-
   H+ [extracellular] + Uracil [extracellular] <=> H+ [cytosol] + Uracil [cytosol]
   Genes: peg.1803

522. Nitrous-oxide:(acceptor) oxidoreductase (NO-forming) (rxn11932), EC 1.7.99.7
   H+ + Quinol + 2 NO <=> H2O + Chinone + Nitrous oxide  (cytosol)
   Genes: peg.682

523. UDP-N-acetyl-D-glucosamine 4-epimerase (rxn00295), EC 5.1.3.7
   UDP-N-acetylglucosamine <=> UDP-N-acetyl-D-galactosamine  (cytosol)
   Genes: (peg.2088) or (peg.2109)

524. (S)-Hydroxyhexanoyl-CoA:NAD+ oxidoreductase (rxn03249), EC 1.1.1.35
   NAD + (S)-Hydroxyhexanoyl-CoA <=> NADH + H+ + 3-Oxohexanoyl-CoA  (cytosol)
   Genes: (peg.1296 and peg.2035) or (peg.1296 and peg.28)

525. DADNt2 (rxn05317)
   H+ [extracellular] + Deoxyadenosine [extracellular] <=> H+ [cytosol] + Deoxyadenosine [cytosol]
   Genes: peg.911

526. Dipeptide transport via ABC system (ala-his) (rxn05543), EC 3.6.3.23, 3.A.1.5.-
   H2O [cytosol] + ATP [cytosol] + Ala-His [extracellular] => ADP [cytosol] + Phosphate [cytosol] + H+ [cytosol] + Ala-His [cytosol]
   Genes: peg.1164 and peg.1165

527. (S)-3-Hydroxyhexadecanoyl-CoA hydro-lyase (rxn03240), EC 4.2.1.17
   (S)-3-Hydroxyhexadecanoyl-CoA <=> H2O + (2E)-Hexadecenoyl-CoA  (cytosol)
   Genes: (peg.2035) or (peg.28) or (peg.2869) or (peg.2947)

528. Gly-Leu ABC transporters (rxn12849), EC 3.A.1.5.-
   H2O [cytosol] + ATP [cytosol] + Gly-Leu [extracellular] => ADP [cytosol] + Phosphate [cytosol] + Gly-Leu [cytosol]
   Genes: peg.1164 and peg.1165

529. Butanoyl-CoA:oxygen 2-oxidoreductase (rxn00872), EC 1.3.3.6
   FAD + Butyryl-CoA <=> Crotonyl-CoA + FADH2  (cytosol)
   Genes: peg.1280

530. putrescine/ornithine antiporter (rxn10182)
   Ornithine [cytosol] + Putrescine [extracellular] <=> Ornithine [extracellular] + Putrescine [cytosol]
   Genes: peg.3141

531. Lead (Pb+2) ABC transporter (rxn10344)
   H2O [cytosol] + ATP [cytosol] + Pb [cytosol] => ADP [cytosol] + Phosphate [cytosol] + H+ [cytosol] + Pb [extracellular]
   Genes: peg.1683

532. ADNt2r (rxn05318)
   H+ [extracellular] + Adenosine [extracellular] <=> H+ [cytosol] + Adenosine [cytosol]
   Genes: peg.911

533. cobalt transport in/out via permease (no H+) (rxn10474)
   Co2+ [extracellular] => Co2+ [cytosol]
   Genes: peg.1454

534. Dipeptide transport via ABC system (ala-asp) (rxn05533), EC 3.6.3.23, 3.A.1.5.-
   H2O [cytosol] + ATP [cytosol] + ala-L-asp-L [extracellular] => ADP [cytosol] + Phosphate [cytosol] + H+ [cytosol] + ala-L-asp-L [cytosol]
   Genes: peg.1164 and peg.1165

535. FACOAL160(ISO) (rxn05250), EC 6.2.1.3
   ATP + CoA + H+ + fa6 => PPi + AMP + fa6coa  (cytosol)
   Genes: (peg.1116) or (peg.1791) or (peg.1817) or (peg.251) or (peg.2716) or (peg.3368)

536. 2-Amino-4-hydroxy-6-(erythro-1,2,3-trihydroxypropyl) (rxn03167), EC 3.1.3.1
   3 H2O + 7,8-Dihydroneopterin 3'-triphosphate => 3 Phosphate + 3 H+ + Dihydroneopterin  (cytosol)
   Genes: (peg.473) or (peg.538)

537. Gly-Phe ABC transporters (rxn12850), EC 3.A.1.5.-
   H2O [cytosol] + ATP [cytosol] + Gly-Phe [extracellular] => ADP [cytosol] + Phosphate [cytosol] + Gly-Phe [cytosol]
   Genes: peg.1164 and peg.1165

538. 2',3'-Cyclic AMP 3'-nucleotidohydrolase (rxn02521), EC 3.1.4.16
   H2O + 2',3'-Cyclic AMP => 3'-AMP  (cytosol)
   Genes: peg.1478

539. P1,P4-Bis(5'-nucleosyl)-tetraphosphate nucleotidebisphosphohydrolase (rxn00095), EC 3.6.1.41
   H2O + AppppA => 2 ADP  (cytosol)
   Genes: peg.2642

540. (S)-3-Hydroxydodecanoyl-CoA hydro-lyase (rxn02911), EC 4.2.1.17
   (S)-3-Hydroxydodecanoyl-CoA <=> H2O + (2E)-Dodecenoyl-CoA  (cytosol)
   Genes: (peg.2035) or (peg.28) or (peg.2869) or (peg.2947)

541. Putrescine-ABC transport (rxn05163), EC 3.6.3.31
   H2O [cytosol] + ATP [cytosol] + Putrescine [extracellular] => ADP [cytosol] + Phosphate [cytosol] + H+ [cytosol] + Putrescine [cytosol]
   Genes: peg.2474 and peg.2475 and peg.2476 and peg.2477

542. Cobalamin uptake in via ABC transport (rxn05515), EC 3.6.3.33
   H2O [cytosol] + ATP [cytosol] + Vitamin B12r [extracellular] => ADP [cytosol] + Phosphate [cytosol] + H+ [cytosol] + Vitamin B12r [cytosol]
   Genes: peg.2688

543. (S)-Hydroxyoctanoyl-CoA hydro-lyase (rxn03247), EC 4.2.1.17
   (S)-Hydroxyoctanoyl-CoA <=> H2O + (2E)-Octenoyl-CoA  (cytosol)
   Genes: (peg.2035) or (peg.28) or (peg.2869) or (peg.2947)

544. (S)-Dihydroorotate:oxygen oxidoreductase (rxn01360), EC 1.3.3.1
   O2 + S-Dihydroorotate => H2O2 + Orotate  (cytosol)
   Genes: peg.1505

545. (S)-3-Hydroxytetradecanoyl-CoA:NAD+ oxidoreductase (rxn06777), EC 1.1.1.35
   NAD + (S)-3-Hydroxytetradecanoyl-CoA <=> NADH + H+ + 3-Oxotetradecanoyl-CoA  (cytosol)
   Genes: (peg.1296 and peg.2035) or (peg.1296 and peg.28)

546. Dipeptide transport via ABC system (ala-thr) (rxn05545), EC 3.A.1.5.-
   H2O [cytosol] + ATP [cytosol] + ala-L-Thr-L [extracellular] => ADP [cytosol] + Phosphate [cytosol] + H+ [cytosol] + ala-L-Thr-L [cytosol]
   Genes: peg.1164 and peg.1165

547. Dipeptide transport via ABC system (gly-pro-L) (rxn05538), EC 3.A.1.5.-
   H2O [cytosol] + ATP [cytosol] + gly-pro-L [extracellular] => ADP [cytosol] + Phosphate [cytosol] + H+ [cytosol] + gly-pro-L [cytosol]
   Genes: peg.1164 and peg.1165

548. aminopeptidase (rxn12638)
   H2O + gly-pro-L => Glycine + H+ + L-Proline  (cytosol)
   Genes: (peg.1070) or (peg.1499) or (peg.1528) or (peg.2239) or (peg.2360) or (peg.2735) or (peg.577) or (peg.734) or (peg.746)

549. Nicotinate D-ribonucleotide phosphohydrolase (rxn02400), EC 3.1.3.5
   H2O + Nicotinate ribonucleotide => Phosphate + H+ + Nicotinate D-ribonucleoside  (cytosol)
   Genes: (peg.1900) or (peg.2220)

550. Nicotinate D-ribonucleoside:orthophosphate ribosyltransferase (rxn01647), EC 2.4.2.1
   Phosphate + Nicotinate D-ribonucleoside <=> Niacin + Ribose 1-phosphate  (cytosol)
   Genes: peg.916

551. Nicotinate D-ribonucleotide:pyrophosphate phosphoribosyltransferase (rxn01265), EC 2.4.2.11
   PPi + Nicotinate ribonucleotide <=> H+ + PRPP + Niacin  (cytosol)
   Genes: GAPFILLING

552. XMP:pyrophosphate phosphoribosyltransferase (rxn01544), EC 2.4.2.8
   PRPP + XAN => PPi + XMP  (cytosol)
   Genes: (peg.2741) or (peg.723)

553. N-Ribosylnicotinamide:orthophosphate ribosyltransferase (rxn01646), EC 2.4.2.1
   Phosphate + N-Ribosylnicotinamide <=> Nicotinamide + Ribose 1-phosphate  (cytosol)
   Genes: peg.916

554. hydrogenase (ubiquinone-8: 2 protons) (rxn10118), EC 1.18.99.1
   2 H+ [cytosol] + H2 [cytosol] + Ubiquinone-8 [cytosol] => 2 H+ [extracellular] + Ubiquinol-8 [cytosol]
   Genes: peg.2200

555. Nicotinamide ribonucleotide phosphohydrolase (rxn01670), EC 3.1.3.5
   H2O + Nicotinamide ribonucleotide => Phosphate + H+ + N-Ribosylnicotinamide  (cytosol)
   Genes: (peg.1900) or (peg.2220)

556. Pyrophosphate phosphohydrolase (rxn00001), EC 3.6.1.1
   H2O + PPi => 2 Phosphate + 2 H+  (cytosol)
   Genes: peg.561

557. PIt6 (rxn05312), EC 2.A.20.-.-
   Phosphate [cytosol] + H+ [cytosol] => Phosphate [extracellular] + H+ [extracellular]
   Genes: (peg.1327) or (peg.2510)

558. Taurine-ABC transport (rxn05172), EC 3.6.3.36, 3.A.1.17.-
   H2O [cytosol] + ATP [cytosol] + Taurine [extracellular] => ADP [cytosol] + Phosphate [cytosol] + H+ [cytosol] + Taurine [cytosol]
   Genes: peg.1777

559. Putrescine transport in via proton symport (rxn05687)
   H+ [extracellular] + Putrescine [extracellular] => H+ [cytosol] + Putrescine [cytosol]
   Genes: peg.3141

560. O-Succinylbenzoyl-CoA 1,4-dihydroxy-2-naphthoate-lyase (rxn02898), EC 4.1.3.36
   Succinylbenzoyl-CoA => CoA + 1-4-Dihydroxy-2-naphthoate  (cytosol)
   Genes: peg.3425

561. Dipeptide transport via ABC system (ala-gln) (rxn05540), EC 3.6.3.23, 3.A.1.5.-
   H2O [cytosol] + ATP [cytosol] + Ala-Gln [extracellular] => ADP [cytosol] + Phosphate [cytosol] + H+ [cytosol] + Ala-Gln [cytosol]
   Genes: peg.1164 and peg.1165

562. D-AlanineD-Alanine ligase (ADP-forming) (rxn00851), EC 6.3.2.4
   ATP + 2 D-Alanine => ADP + Phosphate + H+ + Ala-Ala  (cytosol)
   Genes: peg.1790

563. UDP-N-acetylmuramoyl-L-alanyl-D-glutamyl-meso-2,6- (rxn03164), EC 6.3.2.15
   ATP + Ala-Ala + UDP-N-acetylmuramoyl-L-alanyl-D-gamma-glutamyl-meso-2-6-diaminopimelate => ADP + Phosphate + H+ + UDP-N-acetylmuramoyl-L-alanyl-D-glutamyl-6-carboxy-L-lysyl-D-alanyl- D-alanine  (cytosol)
   Genes: peg.331

564. L-valine transport in via proton symport (rxn05669)
   H+ [extracellular] + L-Valine [extracellular] <=> H+ [cytosol] + L-Valine [cytosol]
   Genes: peg.2568

565. Indol-3-yl-pyruvate carboxy-lyase (rxn01450), EC 4.1.1.43
   H+ + Indolepyruvate => CO2 + Indoleacetaldehyde  (cytosol)
   Genes: peg.965

566. Deoxycytidine ion-coupled transport (rxn05205)
   H+ [extracellular] + Deoxycytidine [extracellular] <=> H+ [cytosol] + Deoxycytidine [cytosol]
   Genes: peg.911

567. ATP phosphohydrolase (protein-secreting) (rxn00062), EC 3.6.1.3
   H2O + ATP => ADP + Phosphate + H+  (cytosol)
   Genes: none (spontaneous)

568. 2-Oxo-4-methyl-3-carboxypentanoate decarboxylation (rxn01208)
   H+ + 2-isopropyl-3-oxosuccinate => CO2 + 4MOP  (cytosol)
   Genes: none (spontaneous)

569. rxn04132
   H2O + 5-Hydroxyisourate => CO2 + (R)-Allantoin  (cytosol)
   Genes: none (spontaneous)

570. rxn04133
   H2O + 5-Hydroxyisourate => CO2 + Allantoin  (cytosol)
   Genes: none (spontaneous)

571. H2Ot5 (rxn05319)
   H2O [cytosol] => H2O [extracellular]
   Genes: none (spontaneous)

572. CO2 transport via diffusion (rxn05467)
   CO2 [extracellular] <=> CO2 [cytosol]
   Genes: none (spontaneous)

573. O2 transport via diffusion (rxn05468)
   O2 [extracellular] <=> O2 [cytosol]
   Genes: none (spontaneous)

574. L-glutamate 5-semialdehyde dehydratase (spontaneous) (rxn02374)
   L-Glutamate5-semialdehyde => H2O + H+ + 1-Pyrroline-5-carboxylate  (cytosol)
   Genes: none (spontaneous)

575. rxn05116
   H+ + 2-Amino-3-oxo-4-phosphonooxybutyrate => CO2 + 3-Amino-2-oxopropyl phosphate  (cytosol)
   Genes: none (spontaneous)

576. rxn03012, EC 3.5.99.-
   L-2-Amino-6-oxopimelate => H2O + H+ + tetrahydrodipicolinate  (cytosol)
   Genes: none (spontaneous)

577. carbamate hydro-lyase (rxn05064), EC 4.2.1.104
   2 H+ + Carbamate <=> CO2 + NH3  (cytosol)
   Genes: none (spontaneous)

578. L-2-amino-3-oxobutanoate decarboxylation (spontaneous) (rxn02666)
   H+ + L-2-Amino-acetoacetate => CO2 + Aminoacetone  (cytosol)
   Genes: none (spontaneous)

579. rxn04457
   H+ + 5-Hydroxy-2-oxo-4-ureido-2,5-dihydro-1H-imidazole-5-carboxylate => CO2 + (R)-Allantoin  (cytosol)
   Genes: none (spontaneous)

580. rxn04456, EC 4.1.1.-
   H+ + 5-Hydroxy-2-oxo-4-ureido-2,5-dihydro-1H-imidazole-5-carboxylate => CO2 + Allantoin  (cytosol)
   Genes: none (spontaneous)

581. 2-Aminoadipate 6-semialdehyde (rxn01664), EC 1.4.1.18
   2-Aminoadipate 6-semialdehyde => H2O + H+ + delta1-Piperideine-6-L-carboxylate  (cytosol)
   Genes: none (spontaneous)

582. 6-Amino-2-oxohexanoate cyclation (rxn02916)
   2-Oxo-6-aminocaproate => H2O + H+ + delta1-Piperideine-2-carboxylate  (cytosol)
   Genes: none (spontaneous)

583. Urea transport via facilitate diffusion (rxn05667)
   Urea [extracellular] <=> Urea [cytosol]
   Genes: none (spontaneous)

584. chlorideion transport out via diffusion (rxn10473)
   Cl- [extracellular] <=> Cl- [cytosol]
   Genes: UNIVERSAL

585. magnesium transport via ABC system (rxn10571), EC 3.6.3.2, 7.2.2.m
   H2O [cytosol] + ATP [cytosol] + Mg_Mg [extracellular] => ADP [cytosol] + Phosphate [cytosol] + H+ [cytosol] + Mg_Mg [cytosol]
   Genes: UNIVERSAL

586. Fe3+-ABC transport (rxn05195), EC 3.6.3.30, 7.2.2.e
   H2O [cytosol] + ATP [cytosol] + fe3 [extracellular] => ADP [cytosol] + Phosphate [cytosol] + H+ [cytosol] + fe3 [cytosol]
   Genes: UNIVERSAL

587. chorismate pyruvate-lyase (4-hydroxybenzoate-forming) (rxn00966), EC 4.1.3.40
   Chorismate => Pyruvate + 4-Hydroxybenzoate  (cytosol)
   Genes: GAPFILLING

588. glycolaldehyde:NAD+ oxidoreductase (rxn00979), EC 1.2.1.21
   H2O + NAD + Glycolaldehyde <=> NADH + 2 H+ + Glycolate  (cytosol)
   Genes: GAPFILLING

589. (S)-2-Hydroxy-acid:oxygen 2-oxidoreductase (rxn00333), EC 1.1.3.15
   O2 + Glycolate => H2O2 + Glyoxalate  (cytosol)
   Genes: GAPFILLING

590. aldehyde dehydrogenase (glyoxylate, NAD) (rxn05734)
   H2O + NAD + Glyoxalate <=> NADH + 2 H+ + Oxalate  (cytosol)
   Genes: (peg.2674) or (peg.3237)

591. dTDP-4-dehydro-6-deoxy-D-glucose 3,5-epimerase (rxn02000), EC 5.1.3.13
   dTDP-4-oxo-6-deoxy-D-glucose <=> dTDP-4-oxo-L-rhamnose  (cytosol)
   Genes: GAPFILLING

592. ADP-D-glycero-D-manno-heptose 6-epimerase (rxn03511), EC 5.1.3.20
   ADP-D-glycero-D-manno-heptose <=> ADP-L-glycero-D-manno-heptose  (cytosol)
   Genes: GAPFILLING

593. heptosyltransferase II (LPS core synthesis) (rxn08711), EC 2.4.1.-
   ADP-L-glycero-D-manno-heptose + heptosyl-kdo2-lipidA <=> ADP + heptosyl-heptosyl-kdo2-lipidA  (cytosol)
   Genes: peg.95

594. LPS heptose kinase I (LPS core synthesis) (rxn08708), EC 2.7.-.-
   ATP + heptosyl-heptosyl-kdo2-lipidA <=> ADP + phospho-heptosyl-heptosyl-kdo2-lipidA  (cytosol)
   Genes: GAPFILLING

595. heptosyltransferase III (LPS core synthesis) (rxn08712), EC 2.4.1.-
   ADP-L-glycero-D-manno-heptose + phospho-heptosyl-heptosyl-kdo2-lipidA <=> ADP + heptosyl-phospho-heptosyl-heptosyl-kdo2-lipidA  (cytosol)
   Genes: GAPFILLING

596. LPS heptose kinase II (LPS core synthesis) (rxn08709)
   ATP + heptosyl-phospho-heptosyl-heptosyl-kdo2-lipidA <=> ADP + phospho-heptosyl-phospho-heptosyl-heptosyl-kdo2-lipidA  (cytosol)
   Genes: GAPFILLING

597. 3-deoxy-D-manno-octulosonic acid transferase III (LPS core biosynthesis) (rxn08954)
   CMP-KDO + phospho-heptosyl-phospho-heptosyl-heptosyl-kdo2-lipidA <=> CMP + kdo-phospho-heptosyl-phospho-heptosyl-heptosyl-kdo2-lipidA  (cytosol)
   Genes: GAPFILLING

598. heptosyltransferase I (LPS core synthesis) (rxn08710), EC 2.4.1.-
   kdo2-lipid a + ADP-L-glycero-D-manno-heptose <=> ADP + heptosyl-kdo2-lipidA  (cytosol)
   Genes: GAPFILLING

599. Adenosyl cobinamide kinase (rxn03536), EC 2.7.1.156
   ATP + Adenosyl cobinamide <=> ADP + H+ + Adenosyl cobinamide phosphate  (cytosol)
   Genes: GAPFILLING

600. Adenosyl cobinamide phosphate guanyltransferase (rxn03537), EC 2.7.7.62
   GTP + H+ + Adenosyl cobinamide phosphate <=> PPi + Adenosylcobinamide-GDP  (cytosol)
   Genes: GAPFILLING

601. CTP: 2-C-Methyl-D-erythritol 4-phosphate cytidylyltransferase (rxn03907), EC 2.7.7.60
   CTP + 2-C-methyl-D-erythritol4-phosphate <=> PPi + 4--cytidine5-diphospho-2-C-methyl-D-erythritol  (cytosol)
   Genes: GAPFILLING

602. pyrimidine phosphatase (rxn05039), EC 3.1.3.-
   H2O + 5-Amino-6--5-phosphoribitylaminouracil => Phosphate + H+ + 4--1-D-Ribitylamino-5-aminouracil  (cytosol)
   Genes: GAPFILLING

603. Manganese-ABC transport (rxn05149), EC 3.6.3.35, 3.A.1.15.-, 7.2.2.c
   H2O [cytosol] + ATP [cytosol] + Mn2+ [extracellular] => ADP [cytosol] + Phosphate [cytosol] + Mn2+ [cytosol] + H+ [cytosol]
   Genes: GAPFILLING

604. Butyryl-[acyl-carrier protein]:malonyl-CoA (rxn05322), EC 1.3.1.9
   NADH + H+ + But-2-enoyl-[acyl-carrier protein] => NAD + Butyryl-ACP  (cytosol)
   Genes: GAPFILLING

605. Tetradecanoyl-[acyl-carrier protein]:malonyl-CoA (rxn05323), EC 1.3.1.9
   NADH + H+ + (2E)-Tetradecenoyl-[acp] => NAD + Myristoyl-ACP  (cytosol)
   Genes: GAPFILLING

606. Octanoyl-[acyl-carrier protein]:malonyl-CoA (rxn05325), EC 1.3.1.9
   NADH + H+ + (2E)-Octenoyl-[acp] => NAD + Octanoyl-ACP  (cytosol)
   Genes: GAPFILLING

607. Hexanoyl-[acyl-carrier protein]:malonyl-CoA (rxn05326), EC 1.3.1.9
   NADH + H+ + (2E)-Hexenoyl-[acp] => NAD + Hexanoyl-ACP  (cytosol)
   Genes: GAPFILLING

608. Decanoyl-[acyl-carrier protein]:malonyl-CoA (rxn05327), EC 1.3.1.9
   NADH + H+ + (2E)-Decenoyl-[acp] => NAD + Decanoyl-ACP  (cytosol)
   Genes: GAPFILLING

609. Hexadecanoyl-[acyl-carrier protein]:malonyl-CoA (rxn05328), EC 1.3.1.9
   NADH + H+ + (2E)-Hexadecenoyl-[acp] => NAD + hexadecanoyl-acp  (cytosol)
   Genes: GAPFILLING

610. 3-Oxooctodecanoyl-ACP:malonyl-[acyl-carrier-protein] C-acyltransferase (decarboxylating) (rxn05460), EC 2.3.1.0
   H+ + hexadecanoyl-acp + Malonyl-acyl-carrierprotein- => CO2 + ACP + 3-Oxooctodecanoyl-ACP  (cytosol)
   Genes: peg.1859 and peg.1863

611. 3-Hydroxyoctodecanoyl-ACP:NADP+ oxidoreductase (rxn05461), EC 1.1.1.0
   NADPH + H+ + 3-Oxooctodecanoyl-ACP <=> NADP + 3-Hydroxyoctodecanoyl-ACP  (cytosol)
   Genes: peg.1861

612. trans-Octodec-2-enoyl-ACP hydro-lyase (rxn05462), EC 4.2.1.0
   3-Hydroxyoctodecanoyl-ACP <=> H2O + trans-Octodec-2-enoyl-ACP  (cytosol)
   Genes: peg.1082

613. trans-Octodec-2-enoyl-ACP:NAD+ oxidoreductase (A-specific) (rxn05464), EC 1.3.1.0
   NADH + H+ + trans-Octodec-2-enoyl-ACP => NAD + Octodecanoyl-ACP  (cytosol)
   Genes: GAPFILLING

614. Dodecanoyl-[acyl-carrier protein]: malonyl-CoA (rxn05355), EC 1.3.1.10
   NADPH + H+ + (2E)-Dodecenoyl-[acp] => NADP + Dodecanoyl-ACP  (cytosol)
   Genes: GAPFILLING

615. 5-Methylthio-D-ribose transport in/out via proton symport (rxn05481)
   H+ [extracellular] + 5-Methylthio-D-ribose [extracellular] <=> H+ [cytosol] + 5-Methylthio-D-ribose [cytosol]
   Genes: GAPFILLING

616. calcium transport via ABC system (rxn10447), EC 3.6.3.-
   H2O [cytosol] + ATP [cytosol] + Ca2+ [extracellular] => ADP [cytosol] + Phosphate [cytosol] + Ca2+ [cytosol] + H+ [cytosol]
   Genes: GAPFILLING

617. Copper transport via ABC system (rxn10481)
   H2O [cytosol] + ATP [cytosol] + Cu2+ [extracellular] => ADP [cytosol] + Phosphate [cytosol] + Cu2+ [cytosol] + H+ [cytosol]
   Genes: (peg.1683) or (peg.1690)

618. Copper export via ATPase (rxn05528), EC 3.6.3.-, 3.6.3.4, 3.A.3.-.-
   H2O [cytosol] + ATP [cytosol] + Cu2+ [cytosol] => ADP [cytosol] + Phosphate [cytosol] + Cu2+ [extracellular] + H+ [cytosol]
   Genes: (peg.1683) or (peg.1690)